Aromatic Acid Breakdown in Methanosarcina acetivorans C2A
Subsystem of maranas_iVS941_2.sbml3 (dengxiao01/model_contorl), a genome-scale metabolic model of Methanosarcina acetivorans C2A. It holds 1 reaction.
The model file names no subsystems; reactions are grouped by the subsystem or pathway that their identifiers have in BiGG, VMH, KEGG or MetaCyc, so a group may be only a fragment of its pathway.

Boundary reactions, extracellular region, leaves the system: 2-phenylacetate.